Heme synthesis in Escherichia coli KTE199
Subsystem of AGORA2 Escherichia coli KTE199, a genome-scale metabolic model of Escherichia coli KTE199, version 2.01. It holds 9 reactions and 11 genes.

reaction | equation | compartment | EC | gene rule | PMID
FCLTc: Ferrochelatase, Cytosol | Fe2+ + Protoporphyrin -> 2 H+ + Protoheme | cytosol | - | A159_RS01400 | -
HEMEOS: Heme O synthase | Farnesyl diphosphate + H2O + Protoheme -> Heme O + Diphosphate | cytosol | 2.5.1.- | A159_RS01635 | -
G1SAT: glutamate-1-semialdehyde aminotransferase | L-Glutamate 1-semialdehyde <-> 5-Amino-4-oxopentanoate | cytosol | 5.4.3.8 | A159_RS02935 | -
PPBNGS: Porphobilinogen Synthase | 2 5-Amino-4-oxopentanoate -> 2 H2O + H+ + Porphobilinogen | cytosol | 4.2.1.24 | A159_RS01915 | -
HMBS: Hydroxymethylbilane Synthase | H2O + 4 Porphobilinogen -> Hydroxymethylbilane + 4 Ammonium | cytosol | 2.5.1.61, 4.3.1.8 | A159_RS06960 | -
UPP3S: Uroporphyrinogen-Iii Synthase | Hydroxymethylbilane -> H2O + Uroporphyrinogen III | cytosol | 4.2.1.75 | (A159_RS06965 or WP_001551970.1) or (A159_RS02070 or WP_001550689.1) | -
UPPDC1: Uroporphyrinogen Decarboxylase (Uroporphyrinogen Iii) | 4 H+ + Uroporphyrinogen III -> 4 CO2 + Coproporphyrinogen III | cytosol | 4.1.1.37 | A159_RS05895 | -
CPPPGO: Coproporphyrinogen Oxidase (O2 Required) | Coproporphyrinogen III + 2 H+ + O2 -> 2 CO2 + 2 H2O + Protoporphyrinogen IX | cytosol | 1.3.3.3 | A159_RS14785 | -
UPPDC2b: uroporphyrinogen decarboxylase (uroporphyrinogen I) | UroporphyrinogenI + 4 H+ -> 4 CO2 + Coproporphyrinogen I | cytosol | 4.1.1.37 | A159_RS05895 | -

Genes: A159_RS14785, A159_RS01400, A159_RS02935, A159_RS01635, A159_RS06960, A159_RS01915, A159_RS06965, WP_001551970.1, A159_RS02070, WP_001550689.1, A159_RS05895